One subsystem of Path2Models BMID000000142244, a genome-scale metabolic model of Bacillus amyloliquefaciens subsp. plantarum UCMB5036: 17 reactions and 14 genes.
The model assigns no subsystems; reactions are grouped by the KEGG pathway of their KEGG reaction, so a group may be only a fragment of its pathway. Arrows are two-way because the pipeline did not curate directions.

1. Acetyl-CoA:acetyl-CoA C-acetyltransferase, EC 2.3.1.16, 2.3.1.9
   CoA + acetoacetyl-CoA(4-) <=> 2 acetyl-CoA(4-)  (intracellular)
   Genes: BAM5036_0956 or BAM5036_2168

2. 1-Deoxy-D-xylulose-5-phosphate pyruvate-lyase (carboxylating), EC 2.2.1.7
   H(+) + pyruvate + D-glyceraldehyde 3-phosphate <=> CO(2) + 1-deoxy-D-xylulose 5-phosphate(2-)  (intracellular)
   Genes: BAM5036_2182

3. 1-Deoxy-D-xylulose-5-phosphate isomeroreductase, EC 1.1.1.267
   H(+) + NADPH + 1-deoxy-D-xylulose 5-phosphate(2-) <=> 2-C-methyl-D-erythritol 4-phosphate(2-) + NADP(+)  (intracellular)
   Genes: BAM5036_1576

4. CTP: 2-C-Methyl-D-erythritol 4-phosphate cytidylyltransferase, EC 2.7.7.60
   H(+) + diphosphate(3-) + 4-CDP-2-C-methyl-D-erythritol(2-) <=> H(+) + 2-C-methyl-D-erythritol 4-phosphate(2-) + CTP(3-)  (intracellular)
   Genes: BAM5036_0094

5. dimethyallyl diphosphate:NADP+ oxidoreductase, EC 1.17.1.2
   Dimethylallyl diphosphate + H2O + NADP(+) <=> H(+) + NADPH + 1-hydroxy-2-methyl-2-(E)-butenyl 4-diphosphate  (intracellular)
   Genes: BAM5036_2266

6. (E)-4-hydroxy-3-methylbut-2-en-1-yl-diphosphate:oxidized ferredoxin oxidoreductase (hydrating), EC 1.17.7.1
   H(+) + 2-C-methyl-D-erythritol 2,4-cyclic diphosphate(2-) + 2 reduced ferredoxin <=> 2 oxidized ferredoxin + H2O + 1-hydroxy-2-methyl-2-(E)-butenyl 4-diphosphate  (intracellular)
   Genes: BAM5036_2257

7. R08210, EC 1.17.1.2
   Dimethylallyl diphosphate + H2O + NAD(+) <=> H(+) + NADH(2-) + 1-hydroxy-2-methyl-2-(E)-butenyl 4-diphosphate  (intracellular)
   Genes: BAM5036_2266

8. isopentenyl-diphosphate:NAD(P)+ oxidoreductase, EC 1.17.1.2
   H2O + NADP(+) + Isopentenyl diphosphate <=> H(+) + NADPH + 1-hydroxy-2-methyl-2-(E)-butenyl 4-diphosphate  (intracellular)
   Genes: BAM5036_2266

9. isopentenyl-diphosphate:NAD+ oxidoreductase, EC 1.17.1.2
   H2O + NAD(+) + Isopentenyl diphosphate <=> H(+) + NADH(2-) + 1-hydroxy-2-methyl-2-(E)-butenyl 4-diphosphate  (intracellular)
   Genes: BAM5036_2266

10. ATP:4-(Cytidine 5'-diphospho)-2-C-methyl-D-erythritol 2-phosphotransferase, EC 2.7.1.148
   H(+) + 4-CDP-2-C-methyl-D-erythritol 2-phosphate + ADP <=> 4-CDP-2-C-methyl-D-erythritol(2-) + ATP  (intracellular)
   Genes: BAM5036_0049

11. 2-Phospho-4-(cytidine 5'-diphospho)-2-C-methyl-D-erythritol CMP-lyase (cyclizing), EC 4.6.1.12
   4-CDP-2-C-methyl-D-erythritol 2-phosphate <=> 2-C-methyl-D-erythritol 2,4-cyclic diphosphate(2-) + CMP  (intracellular)
   Genes: BAM5036_0095

12. Isopentenyl-diphosphate delta3-delta2-isomerase, EC 5.3.3.2
   Dimethylallyl diphosphate <=> Isopentenyl diphosphate  (intracellular)
   Genes: BAM5036_2029

13. GPPSYN-RXN, EC 2.5.1.1, 2.5.1.10, 2.5.1.29
   Dimethylallyl diphosphate + Isopentenyl diphosphate <=> Geranyl diphosphate + diphosphate(3-)  (intracellular)
   Genes: BAM5036_2183

14. Geranyl-diphosphate:isopentenyl-diphosphate geranyltrans-transferase, EC 2.5.1.1, 2.5.1.10, 2.5.1.29
   Geranyl diphosphate + Isopentenyl diphosphate <=> diphosphate(3-) + Farnesyl diphosphate  (intracellular)
   Genes: BAM5036_2183

15. (2E,6E)-farnesyl-diphosphate:isopentenyl-diphosphate cistransferase (adding 8 isopentenyl units), EC 2.5.1.31
   Farnesyl diphosphate + 8 Isopentenyl diphosphate <=> 8 diphosphate(3-) + Undecaprenyl diphosphate  (intracellular)
   Genes: BAM5036_1574

16. trans,trans-Farnesyl-diphosphate:isopentenyl-diphosphate farnesyltranstransferase, EC 2.5.1.29
   Farnesyl diphosphate + Isopentenyl diphosphate <=> diphosphate(3-) + Geranylgeranyl diphosphate  (intracellular)
   Genes: BAM5036_2183

17. (2E,6E)-farnesyl-diphosphate:isopentenyl-diphosphate farnesyltranstransferase (adding 4 isopentenyl units), EC 2.5.1.30
   Farnesyl diphosphate + 4 Isopentenyl diphosphate <=> 4 diphosphate(3-) + all-trans-Heptaprenyl diphosphate  (intracellular)
   Genes: BAM5036_2017 or BAM5036_2019

Genes: BAM5036_0956, BAM5036_2168, BAM5036_2182, BAM5036_1576, BAM5036_0094, BAM5036_0049, BAM5036_0095, BAM5036_2257, BAM5036_2266, BAM5036_2029, BAM5036_2183, BAM5036_1574, BAM5036_2017, BAM5036_2019

Subsystem: Terpenoid backbone biosynthesis